MD3 (SystemsBioinformatics/pub-data): Inorganic Ion Transport and Metabolism
Organism: Lactiplantibacillus plantarum WCFS1
7 reactions and 4 genes.

1. Sodium transport out via proton antiport (cytoplasm to periplasm) (NAt3pp)
   H+ [periplasm] + Sodium [cytosol] -> H+ [cytosol] + Sodium [periplasm]
   Genes: lp_0455 [lp_0455_b0842]
   MetaNetX MNXR101803

2. Cobalt II transport via ABC system periplasm I (Cobalt2abcppI)
   ATP [cytosol] + Co2+ [periplasm] + H2O [cytosol] -> ADP [cytosol] + Co2+ [cytosol] + H+ [cytosol] + Phosphate [cytosol]
   Genes: lp_0102 [lp_0102_STM2023]
   MetaNetX MNXR96862

3. Cobalt transport in via permease (no H+) (COBALT2tpp_copy2)
   Co2+ [periplasm] <-> Co2+ [cytosol]
   Genes: lp_0102 [lp_0102_STM2023]
   MetaNetX MNXR96821

4. Cuprous Oxidase (Cu+1) (CU1Opp), EC 1.16.3.-
   4 Cu+ + 4 H+ + O2 -> 4 Copper + 2 H2O  (periplasm)
   Genes: lp_0355 [lp_0355_b0123]
   MetaNetX MNXR96948

5. Ferroxidase (FEROpp), EC 1.16.3.1
   4 Fe2+ + 4 H+ + O2 -> 4 Iron (Fe3+) + 2 H2O  (periplasm)
   Genes: lp_0355 [lp_0355_b0123]
   KEGG R00078; MetaNetX MNXR99561

6. Potassium transport out via proton antiport (periplasm) (Kt3pp)
   H+ [periplasm] + Potassium [cytosol] -> H+ [cytosol] + Potassium [periplasm]
   Genes: lp_0455 [lp_0455_b0842]
   MetaNetX MNXR100939

7. Potassium transport in via proton symport (periplasm) (Kt2pp)
   H+ [periplasm] + Potassium [periplasm] -> H+ [cytosol] + Potassium [cytosol]
   Genes: lp_0525 [lp_0525_b3747]
   MetaNetX MNXR100951

Genes: lp_0455, lp_0102, lp_0355, lp_0525